Inositol phosphate metabolism in Streptococcus agalactiae CCUG 49086
Subsystem of AGORA2 Streptococcus agalactiae CCUG 49086, a genome-scale metabolic model of Streptococcus agalactiae CCUG 49086, version 2.01. It holds 6 reactions and 5 genes.

reaction | equation | compartment | EC | gene rule | PMID
ATP:1D-Myo-Inositol-1, 3, 4, 6-Tetrakisphosphate 5-Phosphotransferase | ATP + myo-inositol 1,3,4,6-tetrakisphosphate(8-) → ADP + H+ + myo-inositol 1,3,4,5,6-pentakisphosphate(10-) | cytosol | 2.7.1.140 | SAG0078_RS114770 or WP_001879117.1 | -
myo-Inositol-hexakisphosphate 6-phosphohydrolase | H2O + myo-inositol hexakisphosphate(12-) ⇌ myo-inositol 1,3,4,5,6-pentakisphosphate(10-) + phosphate | cytosol | - | SAG0078_RS120090 | -
Myo-Inositol 1-Phosphatase | H2O + 1D-myo-inositol 1-phosphate(2-) → myo-inositol + phosphate | cytosol | 3.1.3.25 | SAG0078_RS116995 | -
Myo-Inositol 3-Phosphatase | H2O + 1D-myo-inositol 3-phosphate(2-) → myo-inositol + phosphate | cytosol | 3.1.3.25 | SAG0078_RS116995 | -
Myo-Inositol 4-Phosphatase | H2O + 1D-myo-inositol 4-phosphate(2-) → myo-inositol + phosphate | cytosol | 3.1.3.25 | SAG0078_RS116995 | -
ATP:1-phosphatidyl-1D-myo-inositol-4-phosphate 5-phosphotransferase | ATP + 1-phosphatidyl-1D-myo-inositol 4-phosphate(3-) ⇌ ADP + H+ + phosphatidylinositol 4,5-bisphosphate | cytosol | - | QOR44_RS03075 [WP_001127193.1] | -